filtered-Reactions.tbl (DriesClose/Validation-PaRMMoSaHN): UTP and CTP dephosphorylation II
Organism: an organism or community that the file does not name
12 reactions and 17 genes.

reaction | equation | compartment | EC | gene rule | PMID
ATP phosphohydrolase (protein-secreting) | H2O + ATP -> Phosphate + H+ + ADP | cytosol | 7.1.2.2, 3.6.3.14 | (EABAIN_09625 and EABAIN_09635) or EABAIN_01505 or EABAIN_01510 or EABAIN_01770 or EABAIN_01775 or EABAIN_03870 or EABAIN_03895 or EABAIN_05365 or EABAIN_05520 or EABAIN_06840 or EABAIN_06845 or EABAIN_09280 or EABAIN_09285 or EABAIN_09605 or EABAIN_09790 | -
UDP phosphohydrolase | H2O + UDP -> Phosphate + 2 H+ + UMP | cytosol | 3.6.1.6 | EABAIN_05520 | -
UTP phosphohydrolase | H2O + UTP -> Phosphate + H+ + UDP | cytosol | 3.6.1.15 | EABAIN_05520 | -
GDP phosphohydrolase | H2O + GDP -> Phosphate + 2 H+ + GMP | cytosol | 3.6.1.6 | EABAIN_05520 | -
GTP phosphohydrolase (vesicle-releasing) | H2O + GTP -> Phosphate + H+ + GDP | cytosol | 3.6.1.15 | EABAIN_05520 | -
UTP:ammonia ligase(ADP-forming) | ATP + NH3 + UTP -> Phosphate + 2 H+ + ADP + CTP | cytosol | 6.3.4.2 | EABAIN_02420 | -
CTP phosphohydrolase | H2O + CTP -> Phosphate + H+ + CDP | cytosol | 3.6.1.15 | EABAIN_05520 | -
CDP phosphohydrolase | H2O + CDP -> Phosphate + 2 H+ + CMP | cytosol | 3.6.1.6 | EABAIN_05520 | -
UTP:L-glutamine amido-ligase (ADP-forming) | H2O + ATP + L-Glutamine + UTP -> Phosphate + 2 H+ + ADP + L-Glutamate + CTP | cytosol | 6.3.4.2 | EABAIN_02420 | -
ITP phosphohydrolase | H2O + ITP -> Phosphate + H+ + IDP | cytosol | 3.6.1.15 | EABAIN_05520 | -
IDP phosphohydrolase | H2O + IDP -> Phosphate + 2 H+ + IMP | cytosol | 3.6.1.6 | EABAIN_05520 | -
dTDP phosphohydrolase | H2O + dTDP -> Phosphate + 2 H+ + dTMP | cytosol | 3.6.1.6 | EABAIN_05520 | -

Genes: EABAIN_09625, EABAIN_09635, EABAIN_01505, EABAIN_01510, EABAIN_01770, EABAIN_01775, EABAIN_03870, EABAIN_03895, EABAIN_05365, EABAIN_05520, EABAIN_06840, EABAIN_06845, EABAIN_09280, EABAIN_09285, EABAIN_09605, EABAIN_09790, EABAIN_02420